AGORA 1.03 Anaerotruncus colihominis DSM 17241: Cholesterol metabolism
Organism: Anaerotruncus colihominis DSM 17241
3 reactions and 2 genes.

1. Dimethylallyltranstransferase, EC 2.5.1.1
   Dimethylallyl diphosphate + Isopentenyl diphosphate -> Geranyl diphosphate + Diphosphate  (cytosol)
   Genes: 445972.6.peg.2164

2. Geranyltranstransferase, EC 2.5.1.10
   Geranyl diphosphate + Isopentenyl diphosphate -> Farnesyl diphosphate + Diphosphate  (cytosol)
   Genes: 445972.6.peg.2164

3. Farnesyltranstransferase, EC 2.5.1.29
   Farnesyl diphosphate + Isopentenyl diphosphate -> 2-trans,6-trans,10-trans-geranylgeranyl diphosphate(3-) + Diphosphate  (cytosol)
   Genes: 445972.6.peg.2581